One subsystem of Neuro SBML fbc format (chaplenf/microBiome-v2.1), a genome-scale metabolic model of an organism or community that the file does not name: 11 reactions and 8 genes.
The model file names no subsystems; reactions are grouped by the subsystem or pathway that their identifiers have in BiGG, VMH, KEGG or MetaCyc, so a group may be only a fragment of its pathway.

1. CTP:phosphatidate cytidyltransferase, EC 2.7.7.41
   CTP + 1,2-diacyl-sn-glycerol 3-phosphate <=> PPi + CDP-diacylglycerol  (cytosol)
   Genes: peg__SBML_DOT__1644 [peg_._1644]

2. CDPdiacylglycerol:sn-glycerol-3-phosphate 3-phosphatidyltransferase, EC 2.7.8.5
   Glycerol-3-phosphate + CDP-diacylglycerol <=> CMP + Phosphatidylglycerophosphate  (cytosol)
   Genes: peg__SBML_DOT__2032 [peg_._2032]

3. Phosphatidylglycerophosphate phosphohydrolase, EC 3.1.3.27
   H2O + Phosphatidylglycerophosphate => Phosphate + H+ + Phosphatidylglycerol  (cytosol)
   Genes: peg__SBML_DOT__2448 [peg_._2448]

4. rxn06081, EC 2.7.8.-
   CDP-diacylglycerol + Phosphatidylglycerol <=> CMP + cardiolipin (B. subtilis)  (cytosol)
   Genes: peg__SBML_DOT__68 [peg_._68]

5. cardiolipin synthase, EC 2.7.8.-
   2 Phosphatidylglycerol <=> Glycerol + cardiolipin (B. subtilis)  (cytosol)
   Genes: peg__SBML_DOT__68 [peg_._68]

6. Phosphatidyl-L-serine carboxy-lyase, EC 4.1.1.65
   H+ + ps_BS => CO2 + Phosphatidylethanolamine  (cytosol)
   Genes: peg__SBML_DOT__1270 [peg_._1270]

7. sn-Glycero-3-phosphocholine glycerophosphohydrolase, EC 3.1.4.2, 3.1.4.46
   H2O + Glycerophosphocholine <=> Glycerol-3-phosphate + Choline  (cytosol)
   Genes: peg__SBML_DOT__357 [peg_._357]

8. sn-Glycerol-3-phosphate:NAD+ 2-oxidoreductase, EC 1.1.1.8, 1.1.1.94
   NADH_C21H27N7O14P2 + Glycerol-3-phosphate => NADH + H+ + Glycerone-phosphate  (cytosol)
   Genes: peg__SBML_DOT__2109 [peg_._2109]

9. sn-Glycerol-3-phosphate:NADP+ 2-oxidoreductase, EC 1.1.1.94
   NADP + Glycerol-3-phosphate <=> NADPH + H+ + Glycerone-phosphate  (cytosol)
   Genes: peg__SBML_DOT__2109 [peg_._2109]

10. sn-Glycerol-3-phosphate:(acceptor) 2-oxidoreductase, EC 1.1.5.3, 1.1.99.5
   FAD + Glycerol-3-phosphate <=> Glycerone-phosphate + FADH2  (cytosol)
   Genes: peg__SBML_DOT__356 [peg_._356]

11. sn-Glycero-3-phosphoethanolamine glycerophosphohydrolase, EC 3.1.4.2, 3.1.4.46
   H2O + Glycerophosphoethanolamine <=> Glycerol-3-phosphate + Aminoethanol  (cytosol)
   Genes: peg__SBML_DOT__357 [peg_._357]

Subsystem: Glycerophospholipid metabolism